FRUCTOSE AND MANNOSE METABOLISM in an organism or community that the file does not name
Subsystem of reduced_model_S11 (LewisLabUCSD/iCHO3K), a genome-scale metabolic model of an organism or community that the file does not name. It holds 19 reactions and 28 genes.

1. Fucokinase (FK), EC 2.7.1.52
   atp c10h12n5o13p3 + l-fucose => H+ + adp c10h12n5o10p2 + l-fucose 1-phosphate  (cytosol)
   Genes: Fcsk

2. fucose-1-phosphate guanylyltransferase (F1PGT), EC 2.7.7.30
   H+ + gtp c10h12n5o14p3 + l-fucose 1-phosphate <=> diphosphate + gdp-l-fucose  (cytosol)
   Genes: Fpgt

3. hexokinase (D-mannose:ATP) (HEX4), EC 2.7.1.1, 2.7.1.7
   atp c10h12n5o13p3 + d-mannose => H+ + adp c10h12n5o10p2 + d-mannose 6-phosphate  (cytosol)
   Genes: Gck or Hk1 or Hk2 or Hk3 or Hkdc1

4. mannose-6-phosphate isomerase (MAN6PI), EC 5.3.1.8
   d-mannose 6-phosphate <=> d-fructose 6-phosphate  (cytosol)
   Genes: Mpi

5. phosphofructokinase (UTP-dependent) (r0191)
   Uridine 5'-triphosphate + d-fructose 6-phosphate => H+ + d-fructose 1,6-bisphosphate + udp c9h11n2o12p2  (cytosol)
   Genes: Pfkp or Pfkl or Pfkm or (Pfkp and Pfkl) or (Pfkp and Pfkm) or (Pfkm and Pfkl)

6. 6-phosphofructo-2-kinase (PFK26), EC 2.7.1.105
   atp c10h12n5o13p3 + d-fructose 6-phosphate => H+ + adp c10h12n5o10p2 + d fructose 2 6 bisphosphate c6h10o12p2  (cytosol)
   Genes: Pfkfb1 or Pfkfb3 or Pfkfb4 or Pfkfb2

7. Fructose-2,6-bisphosphate 2-phosphatase (FBP26), EC 3.1.3.46
   h2o + d fructose 2 6 bisphosphate c6h10o12p2 => phosphate + d-fructose 6-phosphate  (cytosol)
   Genes: Pfkfb1 or Pfkfb3 or Pfkfb4 or Pfkfb2 or Tigar

8. phosphomannomutase (PMANM), EC 5.4.2.8
   d-mannose 1-phosphate <=> d-mannose 6-phosphate  (cytosol)
   Genes: Pmm2 or Pmm1

9. GTP:alpha-D-mannose-1-phosphate guanylyltransferase Fructose and mannose metabolism EC:2.7.7.13 (r0208)
   H+ + gtp c10h12n5o14p3 + d-mannose 1-phosphate => diphosphate + gdp-d-mannose  (cytosol)
   Genes: Gmppa or Gmppb

10. GDP-D-mannose dehydratase (GMAND), EC 4.2.1.47
   gdp-d-mannose => h2o + gdp-4-dehydro-6-deoxy-d-mannose  (cytosol)
   Genes: Gmds

11. Glycolysis / Glyconeogenesis EC:2.7.1.1 (r0360)
   itp c10h11n4o14p3 + d-mannose => H+ + idp c10h11n4o11p2 + d-mannose 6-phosphate  (cytosol)
   Genes: Hk1 or Hk2 or Hk3

12. Glycolysis / Glyconeogenesis EC:2.7.1.1 (r0361)
   datp c10h12n5o12p3 + d-mannose => H+ + dadp c10h12n5o9p2 + d-mannose 6-phosphate  (cytosol)
   Genes: Hk1 or Hk2 or Hk3

13. D-sorbitol reductase (SBTR), EC 1.1.1.19, 1.1.1.2, 1.1.1.21
   H+ + NADPH + d-glucose => NADP+ + Sorbitol  (cytosol)
   Genes: Akr1a1 or Akr1b1

14. D-sorbitol dehydrogenase (D-fructose producing) (SBTD_D2), EC 1.1.1.14, 1.1.1.15
   NAD+ + Sorbitol => H+ + NADH + d-fructose  (cytosol)
   Genes: Sord

15. hexokinase (D-fructose:ATP) (HEX7), EC 2.7.1.1, 2.7.1.4
   atp c10h12n5o13p3 + d-fructose => H+ + adp c10h12n5o10p2 + d-fructose 6-phosphate  (cytosol)
   Genes: Gck or Hk1 or Hk2 or Hk3 or Hkdc1

16. ketohexokinase (KHK), EC 2.7.1.3
   atp c10h12n5o13p3 + d-fructose => H+ + adp c10h12n5o10p2 + d-fructose 1-phosphate  (cytosol)
   Genes: Khk

17. D-Fructose 1-phosphate D-glyceraldehyde-3-phosphate-lyase (FBA2), EC 4.1.2.13
   d-fructose 1-phosphate <=> dihydroxyacetone phosphate + d-glyceraldehyde  (cytosol)
   Genes: Aldoa or Aldob or Aldoc

18. Glycolysis / Glyconeogenesis EC:2.7.1.1 (r0357)
   itp c10h11n4o14p3 + d-fructose => H+ + d-fructose 6-phosphate + idp c10h11n4o11p2  (cytosol)
   Genes: Hk1 or Hk2 or Hk3

19. Glycolysis / Glyconeogenesis EC:2.7.1.1 (r0358)
   datp c10h12n5o12p3 + d-fructose => H+ + d-fructose 6-phosphate + dadp c10h12n5o9p2  (cytosol)
   Genes: Hk1 or Hk2 or Hk3